Exchange and demand reactions in an organism or community that the file does not name
Subsystem of SRR9206371.asm1 (Gibbons-Lab/2021_microbiome_course_data), a genome-scale metabolic model of an organism or community that the file does not name. It holds 196 reactions.

Boundary reactions, cytosol, leaves the system: 2-Octaprenyl-6-hydroxyphenol; 4-Hydroxy-benzyl alcohol.
Boundary reactions, extracellular space, both ways: (S)-Propane-1,2-diol; 1,4-alpha-D-glucan; N 2 methyl 3 5 dinitrophenyl 4 methyl 3 5 dinitroaniline; 2 methylpropanoic acid; D-Glycerate 2-phosphate; N N bis 3 5 dinitrotolyl amine; 3 AMP; 3 CMP; Guanosine 3 phosphate; 3 methylbutanoic acid; 3-Phospho-D-glycerate; 3 UMP; 4-Aminobutanoate; 4-Aminobenzoate; Trans 4 Hydroxy L proline; L-alanine-D-glutamate-meso-2,6-diaminoheptanedioate; L-alanine-L-glutamate; Alpha L Arabinan; 3 Hydroxydodecanoic acid; 3 Hydroxypentanoic acid; D-Arabitol; Acetaldehyde; N-Acetyl-D-glucosamine; N-Acetyl-L-glutamate; N-Acetyl-D-mannosamine; R Acetoin; 2-Oxoglutarate; D-Alanine; L-Alanine; Alginate 5 units of D mannuronate completelly acetylated; Allantoin; N-Acetyl-D-glucosamine(anhydrous)N-Acetylmuramic acid; L-Arabinose; Alpha-L-Arabinan (3 subunits); Arbutin 6-phosphate; Arbutin; L-Arginine; L-Asparagine; L-Aspartate; Benzoate; Calcium; L-Carnosine; Cellobiose; Choline; Citrate; Chloride; CO2; Co2+; Copper; L-Cysteine; Deoxyadenosine; Decanoate (n-C10:0); Deoxycytidine; Deoxyguanosine; Dihydroxyacetone; Deoxyinosine; Deoxyuridine; Enterochelin; Ethanolamine; D-Fructose 6-phosphate; Formaldehyde; Fe2+; Iron (Fe3+); Fe(III)dicitrate; Ferrypyoverdine P putida KT2440 specific; Fe-enterobactin; Folate; Formate; D-Fructose; D-Glucose 1-phosphate; Sn-Glycero-3-phosphocholine; Glycerophosphoglycerol; Glycerophosphoserine; D-Glucose 6-phosphate; Beta D-Galactose; D-Galactose; Galactitol; D-Galacturonate; D-Glucosamine 6-phosphate; D-Glucosamine; Glycolaldehyde; D-Glucose; D-Glucuronate; L-Glutamine; L-Glutamate; Beta-1,3/1,4-glucan (Barley, n=4, Glc beta1->3,4 Glc); Beta-1,3/1,4-glucan (Barley, n=6, Glc beta1->3,4 Glc); Glycine; D-Glyceraldehyde; Glycine betaine; Glycerol 3-phosphate; Glycerol; Reduced glutathione; Guanine; Hydrogen peroxide; H2O; Hydrogen sulfide; H+; L-Histidine; Hexanoate (n-C6:0); Isobutanol; L-Isoleucine; Indole; Myo-Inositol; Inosine; Iron bound extracellular staphyloferrin A; Iron bound extracellular staphyloferrin B; Potassium; L-Lactate; Lactose; L-Leucine; Laminaribiose; L-Lysine; L-Lyxose; M-Xylene; L-Malate; Maltose; D-Mannose 6-phosphate; D-Mannose; Mannotriose (beta-1,4); Melibiose; Methanol; D-Methionine; L-Methionine; L Methionine S oxide; Magnesium; Manganese; D-Mannitol; Molybdate; Methanesulfonate; Nitrous oxide; Nicotinamide; Ammonium; Nitrite; Nitrate; Nitric oxide; O2; Octadecenoate (n-C18:1); Octanoate (n-C8:0); Oxalate; P-methyltoluene; Phenylacetaldehyde; Phenylethyl alcohol; Phenethylamine; Pentanesulfonate; Phosphoenolpyruvate; L-Phenylalanine; Protoheme; Phosphate; Propanoyl phosphate.
Boundary reactions, extracellular space, both ways: Phosphonate; L-Proline; L-Prolinylglycine; O-Phospho-L-serine; Putrescine; Pyoverdine P putida specific; Raffinose; L-Rhamnose; Sulfur; Salmochelin-S4; Salmochelin-S4-Fe-III; D-Sorbitol; D-Serine; L-Serine; Sulfite; Sulfate; Spermidine; Staphyloferrin A; Staphyloferrin B; Sucrose; D-tartrate; Thiamin; L-Threonine; L-Threonine O-3-phosphate; Thymine; Thymidine; 2 4 6 Trinitrotoluene; Toluene; Trehalose; L-Tryptophan; Thiosulfate; L-Tyrosine; Undecaprenyl diphosphate; Undecaprenyl phosphate; UMP; Uracil; Urea; L-Valine; Xanthosine; Xylotriose; D-Xylose; Xylan (4 backbone units, 1 glcur side chain); Xylobiose; Zinc.